Glycine, serine and threonine metabolism in Christensenellaceae bacterium Phil1
Subsystem of 1930012.0 (lanl/friendlyNets), a genome-scale metabolic model of Christensenellaceae bacterium Phil1. It holds 15 reactions and 15 genes.
The model file names no subsystems; reactions are grouped by the subsystem or pathway that their identifiers have in BiGG, VMH, KEGG or MetaCyc, so a group may be only a fragment of its pathway.

- ATP + L-Aspartate ⇌ 4-Phospho-L-aspartate + ADP in the cytosol. ATP:L-aspartate 4-phosphotransferase (EC 2.7.2.4), encoded by MCI7531091.1.
- NADPH + H+ + 4-Phospho-L-aspartate → NADP + Phosphate + L-Aspartate4-semialdehyde in the cytosol. L-Aspartate-4-semialdehyde:NADP+ oxidoreductase (phosphorylating) (EC 1.2.1.11), encoded by MCI7531183.1.
- L-Homoserine + NAD ⇌ NADH + H+ + L-Aspartate4-semialdehyde in the cytosol. L-Homoserine:NAD+ oxidoreductase (EC 1.1.1.3), encoded by MCI7531169.1.
- NADP + L-Homoserine ⇌ NADPH + H+ + L-Aspartate4-semialdehyde in the cytosol. L-Homoserine:NADP+ oxidoreductase (EC 1.1.1.3), encoded by MCI7531169.1.
- Glycerate + ATP → 3-Phosphoglycerate + ADP + H+ in the cytosol. ATP:(R)-glycerate 3-phosphotransferase (EC 2.7.1.31), encoded by MCI7530864.1.
- NAD + 3-Phosphoglycerate ⇌ 3-Phosphonooxypyruvate + NADH + H+ in the cytosol. 3-Phospho-D-glycerate:NAD+ 2-oxidoreductase (EC 1.1.1.95), encoded by MCI7530681.1 or MCI7530287.1.
- phosphoserine + 2-Oxoglutarate ⇌ L-Glutamate + 3-Phosphonooxypyruvate in the cytosol. 3-Phosphoserine:2-oxoglutarate aminotransferase (EC 2.6.1.52), encoded by MCI7530682.1.
- Lipoylprotein + Glycine + H+ → S-Aminomethyldihydrolipoylprotein + CO2 in the cytosol. glycine:lipoylprotein oxidoreductase (decarboxylating and acceptor-aminomethylating) (EC 1.4.4.2), encoded by MCI7530846.1 or MCI7530845.1.
- Tetrahydrofolate + S-Aminomethyldihydrolipoylprotein → Dihydrolipolprotein + NH3 + 5-10-Methylenetetrahydrofolate in the cytosol. S-aminomethyldihydrolipoylprotein:(6S)-tetrahydrofolate aminomethyltransferase (ammonia-forming) (EC 2.1.2.10), encoded by MCI7530847.1 and MCI7530848.1.
- H2O + Glycine + 5-10-Methylenetetrahydrofolate ⇌ Tetrahydrofolate + L-Serine in the cytosol. 5,10-Methylenetetrahydrofolate:glycine hydroxymethyltransferase (EC 2.1.2.1), encoded by MCI7531030.1.
- L-Serine → NH3 + Pyruvate in the cytosol. L-serine ammonia-lyase (EC 4.2.1.13, 4.3.1.17, 4.3.1.19), encoded by MCI7531150.1 and MCI7531150.1.
- NAD + Choline ⇌ Betaine aldehyde + NADH + H+ in the cytosol. choline dehydrogenase (EC 1.1.1.1), encoded by MCI7530726.1.
- ATP + L-Homoserine → ADP + H+ + O-Phospho-L-homoserine in the cytosol. ATP:L-homoserine O-phosphotransferase (EC 2.7.1.39), no gene assigned.
- O-Phospho-L-homoserine + H2O → Phosphate + L-Threonine in the cytosol. O-phospho-L-homoserine phosphate-lyase (adding water;L-threonine-forming) (EC 4.2.3.1, 4.2.99.2), encoded by MCI7530003.1.
- H2O + (2R)-2-azaniumyl-4-{[(2R)-2-azaniumyl-2-carboxylatoethyl]sulfanyl}butanoate → NH3 + L-Cysteine + 2-Oxobutyrate in the cytosol. CYSTAGLY-RXN, no gene assigned.